Benzoate degradation in Streptococcus pyogenes M1 GAS
Subsystem of Path2Models BMID000000140945, a genome-scale metabolic model of Streptococcus pyogenes M1 GAS. It holds 5 reactions and 6 genes.
The model assigns no subsystems; reactions are grouped by the KEGG pathway of their KEGG reaction, so a group may be only a fragment of its pathway. Arrows are two-way because the pipeline did not curate directions.

1. Acetyl-CoA:acetyl-CoA C-acetyltransferase, EC 2.3.1.16, 2.3.1.9
   CoA + acetoacetyl-CoA(4-) <-> 2 acetyl-CoA(4-)  (intracellular)
   Genes: SPy_0140 or SPy_1637

2. R05586, EC 2.3.1.-
   CoA + 3-oxopimeloyl-CoA(5-) <-> acetyl-CoA(4-) + glutaryl-CoA(5-)  (intracellular)
   Genes: SPy_0524 or SPy_1065 or SPy_1546

3. acetaldehyde:NAD+ oxidoreductase (CoA-acetylating), EC 1.2.1.10
   H(+) + NADH(2-) + acetyl-CoA(4-) <-> CoA + acetaldehyde + NAD(+)  (intracellular)

4. (S)-3-Hydroxybutanoyl-CoA hydro-lyase, EC 4.2.1.-, 4.2.1.116, 4.2.1.17, 4.2.1.55
   H2O + crotonoyl-CoA(4-) <-> (S)-3-hydroxybutanoyl-CoA(4-)  (intracellular)

5. R03966, EC 5.3.2.-, 5.3.2.6
   (3E)-2-oxohex-3-enedioate <-> (3E)-2-oxohex-3-enedioate  (intracellular)
   Genes: SPy_1139